Aminoacyl-tRNA biosynthesis in Methanothermobacter marburgensis (strain DSM 2133 / 14651 / NBRC 100331 / OCM 82 / Marburg)
Subsystem of Path2Models BMID000000141486, a genome-scale metabolic model of Methanothermobacter marburgensis (strain DSM 2133 / 14651 / NBRC 100331 / OCM 82 / Marburg). It holds 23 reactions and 26 genes.
The model assigns no subsystems; reactions are grouped by the KEGG pathway of their KEGG reaction, so a group may be only a fragment of its pathway. Arrows are two-way because the pipeline did not curate directions.

1. selenophosphate:L-seryl-tRNASec selenium transferase, EC 2.9.1.1
   H(+) + phosphate + L-selenocysteinyl-tRNA(Sec) <=> selenophosphate + L-seryl-tRNA(Sec)  (intracellular)
   Genes: MTBMA_RS02390

2. L-serine:tRNASec ligase (AMP-forming), EC 6.1.1.11
   H(+) + ATP + L-serine + tRNA(Sec) <=> diphosphate(3-) + AMP + L-seryl-tRNA(Sec)  (intracellular)
   Genes: serS

3. L-glutamate:tRNA(Glu) ligase (AMP-forming), EC 6.1.1.17, 6.1.1.24
   ATP + L-glutamate + tRNA(Glu) <=> diphosphate(3-) + AMP + L-glutamyl-tRNA(Glu)  (intracellular)
   Genes: gltX

4. Glu-tRNA(Gln):L-glutamine amido-ligase(ADP-forming), EC 6.3.5.7
   H2O + ATP + L-glutamine zwitterion + L-glutamyl-tRNA(Glu) <=> 2 H(+) + ADP + L-glutamate + Gln-tRNA(Gln) + phosphate  (intracellular)
   Genes: gatA or gatC or gatD or gatE or gatB

5. Asp-tRNA(Asn):L-glutamine amido-ligase (ADP-forming), EC 6.3.5.6
   H2O + ATP + L-glutamine zwitterion + L-aspartyl-tRNA(Asn) <=> 2 H(+) + ADP + L-glutamate + Asn-tRNA(Asn) + phosphate  (intracellular)
   Genes: gatA or gatC or gatB

6. L-Isoleucine:tRNA(Ile) ligase (AMP-forming), EC 6.1.1.5
   H(+) + diphosphate(3-) + AMP + L-isoleucyl-tRNA(Ile) <=> L-isoleucine zwitterion + ATP + tRNA(Ile)  (intracellular)
   Genes: ileS

7. L-Histidine:tRNA(His) ligase (AMP-forming), EC 6.1.1.21
   H(+) + diphosphate(3-) + AMP + L-histidyl-tRNA(His) <=> L-histidine zwitterion + ATP + tRNA(His)  (intracellular)
   Genes: hisS

8. L-Phenylalanine:tRNA(Ala) ligase (AMP-forming), EC 6.1.1.20
   H(+) + diphosphate(3-) + AMP + L-phenylalanyl-tRNA(Phe) <=> ATP + tRNA(Phe) + L-phenylalanine  (intracellular)
   Genes: pheS or pheT

9. L-Arginine:tRNA(Arg) ligase (AMP-forming), EC 6.1.1.19
   2 H(+) + diphosphate(3-) + AMP + Arg-tRNA(Arg) <=> ATP + L-argininium(1+) + tRNA(Arg)  (intracellular)
   Genes: argS

10. glycine:tRNA(Gly) ligase (AMP-forming), EC 6.1.1.14
   H(+) + diphosphate(3-) + AMP + glycyl-tRNA(Gly) <=> glycine + ATP + tRNA(Gly)  (intracellular)
   Genes: glyS

11. L-Aspartate:tRNA(Asp) ligase (AMP-forming), EC 6.1.1.12, 6.1.1.23
   ATP + L-aspartate(1-) + tRNA(Asp) <=> diphosphate(3-) + AMP + L-aspartyl-tRNA(Asn)  (intracellular)
   Genes: aspS

12. L-Serine:tRNA(Ser) ligase (AMP-forming), EC 6.1.1.11
   H(+) + diphosphate(3-) + AMP + L-seryl-tRNA(Ser) <=> ATP + L-serine + tRNA(Ser)  (intracellular)
   Genes: serS

13. L-Methionine:tRNAMet ligase (AMP-forming), EC 6.1.1.10
   H(+) + diphosphate(3-) + AMP + Met-tRNA(Met) <=> ATP + L-methionine zwitterion + tRNA(Met)  (intracellular)
   Genes: metG

14. L-Valine:tRNAVal ligase (AMP-forming), EC 6.1.1.9
   H(+) + diphosphate(3-) + AMP + L-valyl-tRNA(Val) <=> L-valine zwitterion + ATP + tRNA(Val)  (intracellular)
   Genes: MTBMA_RS05670

15. L-Alanine:tRNA(Ala) ligase (AMP-forming), EC 6.1.1.7
   H(+) + diphosphate(3-) + AMP + Ala-tRNA(Ala) <=> ATP + L-alanine zwitterion + tRNA(Ala)  (intracellular)
   Genes: alaS

16. L-Lysine:tRNALys ligase (AMP-forming), EC 6.1.1.6
   H(+) + ATP + L-lysinium(1+) + MNXM95609 <=> diphosphate(3-) + AMP + L-lysyl-tRNA(Lys)  (intracellular)
   Genes: lysS

17. L-Leucine:tRNA(Leu) ligase (AMP-forming), EC 6.1.1.4
   H(+) + diphosphate(3-) + AMP + Leu-tRNA(Leu) <=> L-leucine zwitterion + ATP + tRNA(Leu)  (intracellular)
   Genes: leuS

18. L-Threonine:tRNA(Thr) ligase (AMP-forming), EC 6.1.1.3
   H(+) + diphosphate(3-) + AMP + L-threonyl-tRNA(Thr) <=> L-threonine zwitterion + ATP + tRNA(Thr)  (intracellular)
   Genes: MTBMA_RS00205

19. L-Tryptophan -tRNA(Trp) ligase (AMP-forming), EC 6.1.1.2
   H(+) + diphosphate(3-) + AMP + L-tryptophyl-tRNA(Trp) <=> ATP + tRNA(Trp) + L-tryptophan zwitterion  (intracellular)
   Genes: MTBMA_RS03450

20. L-Tyrosine:tRNA(Tyr) ligase (AMP-forming), EC 6.1.1.1
   H(+) + diphosphate(3-) + AMP + L-tyrosyl-tRNA(Tyr) <=> ATP + L-tyrosine zwitterion + tRNA(Tyr)  (intracellular)
   Genes: MTBMA_RS01700

21. L-proline:tRNA(Pro) ligase (AMP-forming), EC 6.1.1.15
   H(+) + diphosphate(3-) + AMP + L-prolyl-tRNA(Pro) <=> L-proline + ATP + tRNA(Pro)  (intracellular)
   Genes: proS

22. O-phospho-L-serine:tRNA(Cys) ligase (AMP-forming), EC 6.1.1.27
   ATP + O-phospho-L-serine + tRNA(Cys) <=> diphosphate(3-) + AMP + O-Phosphoseryl-tRNA(Cys)  (intracellular)
   Genes: sepS

23. O-phospho-L-seryl-tRNACys:hydrogen sulfide 2-aminopropanoate transferase, EC 2.5.1.73
   hydrogen sulfide + O-Phosphoseryl-tRNA(Cys) <=> phosphate + L-cysteinyl-tRNA(Cys)  (intracellular)
   Genes: pscS